A KEGG organism pathway
Organism: Brachybacterium sp. P6-10-X1 (Prokaryotes > Bacteria > Actinomycetota > Brachybacterium)
Projected from a reference pathway through KEGG orthologs, so not all of it need apply to this organism.
Only part of this genome's gene assignments is listed here.

## Reactions
Hydrogen sulfide => L-Cysteine. O-Acetyl-L-serine + Hydrogen sulfide <=> L-Cysteine + Acetate (R00897, EC 2.5.1.47). Catalysed by cysteine synthase: BH708_00570, BH708_12165.

Name of this pathway: Sulfur cycle - Brachybacterium sp. P6-10-X1
KEGG pathway brx01320
Class: Pathway map

Sulfur is one of the six most common chemical elements CHNOPS that constitute living organisms. This map shows a biogeochemical cycle of sulfur compounds and how different microorganisms are responsible for chemical transformations under different environments including atmospheric, hydrospheric and lithospheric environments. Details of chemical reactions and responsible enzymes are shown in map00920 for Sulfur metabolism. Here chemical transformations are represented by KEGG modules, including sulfur reduction from elemental sulfur to hydrogen sulfide by sulfur-reducing bacteria and archaea, sulfide oxidation from hydrogen sulfide to elemental sulfur by sulfur-oxidizing phototrophs, sulfur oxidataion from thiosulfate to sulfate by sulfur-oxidizing chemotrophs, dissimilatory sulfate reduction by sulfate-reducing bacteria and archaea, and assimilatory sulfate reduction by both prokaryotes and eukaryotes excluding animals.

## Modules complete in this genome
Cysteine biosynthesis, serine => cysteine (M00021)
